One carbon pool by folate in an organism or community that the file does not name
Subsystem of Aliivibrio_sp_A23_bc67_testmultiplegenomes (TheMEMOLab/SalmonMicrobialGenomeAtlas_SMGA), a genome-scale metabolic model of an organism or community that the file does not name. It holds 9 reactions and 7 genes.
The model file names no subsystems; reactions are grouped by the subsystem or pathway that their identifiers have in BiGG, VMH, KEGG or MetaCyc, so a group may be only a fragment of its pathway.

1. 5 6 7 8 tetrahydrofolate NADP plus oxidoreductase, EC 1.5.1.3
   NADP+ + 5,6,7,8-Tetrahydrofolate ⇌ H+ + NADPH + 7,8-Dihydrofolate  (cytosol)
   Genes: Aliivibrio_sp._A23_bc67__testmultiplegenomes.RAST.CDS.2771

2. dihydrofolate NADP plus oxidoreductase, EC 1.5.1.3
   NADP+ + 7,8-Dihydrofolate ⇌ H+ + NADPH + Folate  (cytosol)
   Genes: Aliivibrio_sp._A23_bc67__testmultiplegenomes.RAST.CDS.2771

3. Formate tetrahydrofolate ligase ADP forming, EC 6.3.4.3
   ATP + Formate + 5,6,7,8-Tetrahydrofolate → ADP + Phosphate + 10-Formyltetrahydrofolate  (cytosol)
   Genes: Aliivibrio_sp._A23_bc67__testmultiplegenomes.RAST.CDS.997

4. 5 10 Methenyltetrahydrofolate 5 hydrolase decyclizing, EC 3.5.4.9
   H2O + 5,10-Methenyltetrahydrofolate ⇌ H+ + 10-Formyltetrahydrofolate  (cytosol)
   Genes: Aliivibrio_sp._A23_bc67__testmultiplegenomes.RAST.CDS.1024

5. 5 methyltetrahydrofolate NADP plus oxidoreductase, EC 1.5.1.20
   NADP+ + 5-Methyltetrahydrofolate ⇌ H+ + NADPH + 5,10-Methylenetetrahydrofolate  (cytosol)
   Genes: Aliivibrio_sp._A23_bc67__testmultiplegenomes.RAST.CDS.494

6. 5 10 methylenetetrahydrofolate NADP plus oxidoreductase, EC 1.5.1.5
   NADP+ + 5,10-Methylenetetrahydrofolate ⇌ NADPH + 5,10-Methenyltetrahydrofolate  (cytosol)
   Genes: Aliivibrio_sp._A23_bc67__testmultiplegenomes.RAST.CDS.1024

7. S Aminomethyldihydrolipoylprotein 6S tetrahydrofolate aminomethyltransferase ammonia forming, EC 2.1.2.10
   H2O + 5,10-Methenyltetrahydrofolate ⇌ H+ + 5-Formyltetrahydrofolate  (cytosol)
   Genes: Aliivibrio_sp._A23_bc67__testmultiplegenomes.RAST.CDS.2326

8. 5 Formyltetrahydrofolate cyclo ligase ADP forming, EC 6.3.3.2
   ATP + 5-Formyltetrahydrofolate → ADP + Phosphate + 5,10-Methenyltetrahydrofolate  (cytosol)
   Genes: Aliivibrio_sp._A23_bc67__testmultiplegenomes.RAST.CDS.695

9. R04326, EC 2.1.2.2
   2 H+ + 5,6,7,8-Tetrahydrofolate + N2-Formyl-N1-(5-phospho-D-ribosyl)glycinamide ⇌ H2O + 5,10-Methenyltetrahydrofolate + N1-(5-Phospho-D-ribosyl)glycinamide  (cytosol)
   Genes: Aliivibrio_sp._A23_bc67__testmultiplegenomes.RAST.CDS.861